superpathway of chorismate metabolism in Bacteroidales bacterium Bact_14
Subsystem of 1674828.0 (lanl/friendlyNets), a genome-scale metabolic model of Bacteroidales bacterium Bact_14. It holds 4 reactions and 2 genes.
The model file names no subsystems; reactions are grouped by the subsystem or pathway that their identifiers have in BiGG, VMH, KEGG or MetaCyc, so a group may be only a fragment of its pathway.

1. 1,4-dihydroxy-2-naphthoate octaprenyltransferase (rxn08333_c0), EC 2.5.1.74
   1-4-Dihydroxy-2-naphthoate + Farnesylfarnesylgeraniol → 2-Demethylmenaquinol 8 + CO2 + PPi  (cytosol)
   Genes: MDA3821459.1

2. S-adenosylmethione:2-demthylmenaquinole methyltransferase (menaquinone 8) (rxn08130_c0), EC 2.1.1.163
   S-Adenosyl-L-methionine + 2-Demethylmenaquinol 8 → S-Adenosyl-homocysteine + H+ + Menaquinol 8  (cytosol)

3. GTP 7,8-8,9-dihydrolase (rxn00299_c0), EC 3.5.4.16
   H2O + GTP → Formate + H+ + 7,8-Dihydroneopterin 3'-triphosphate  (cytosol)
   Genes: MDA3822970.1

4. 5-demethylubiquinone-8 methyltransferase (rxn40674_c0), EC 2.1.1.64
   S-Adenosyl-L-methionine + 2-Octaprenyl-3-methyl-5-hydroxy-6-methoxy-1,4-benzoquinone → S-Adenosyl-homocysteine + H+ + Ubiquinol-8  (cytosol)